One subsystem of Path2Models BMID000000141952, a genome-scale metabolic model of Haemophilus influenzae F3047: 8 reactions and 8 genes.
The model assigns no subsystems; reactions are grouped by the KEGG pathway of their KEGG reaction, so a group may be only a fragment of its pathway. Arrows are two-way because the pipeline did not curate directions.

1. alpha-D-Glucose 6-phosphate ketol-isomerase, EC 5.3.1.9
   beta-D-fructofuranose 6-phosphate(2-) <=> alpha-D-glucose 6-phosphate(2-)  (intracellular)
   Genes: HICON_00110 or MetaCyc_GJ9O_1618_MONOMER

2. alpha-D-Glucose 1-phosphate 1,6-phosphomutase, EC 5.4.2.10, 5.4.2.2, 5.4.2.5, 5.4.2.6, 5.4.2.8
   alpha-D-glucose 6-phosphate(2-) <=> alpha-D-glucose 1-phosphate(2-)  (intracellular)
   Genes: MetaCyc_GJ9O_382_MONOMER

3. UTP:alpha-D-glucose-1-phosphate uridylyltransferase, EC 2.7.7.9
   H(+) + diphosphate(3-) + UDP-D-glucose(2-) <=> H(+) + UTP (3-) + alpha-D-glucose 1-phosphate(2-)  (intracellular)
   Genes: HICON_05920 or MetaCyc_GJ9O_315_MONOMER

4. UDP-glucose glucophosphohydrolase, EC 3.6.1.45, 3.6.1.8, 3.6.1.9
   H2O + UDP-D-glucose(2-) <=> 2 H(+) + UMP(2-) + alpha-D-glucose 1-phosphate(2-)  (intracellular)
   Genes: HICON_09540

5. 1,4-alpha-D-Glucan:orthophosphate alpha-D-glucosyltransferase, EC 2.4.1.1
   linear maltodextrin + alpha-D-glucose 1-phosphate(2-) <=> starch + phosphate  (intracellular)
   Genes: HICON_16750

6. R02780, EC 2.7.1.69
   2 H(+) + alpha,alpha-trehalose 6-phosphate(2-) + Protein histidine <=> alpha,alpha-trehalose + Protein N(pi)-phospho-L-histidine  (intracellular)
   Genes: HICON_13780

7. Protein-N(pai)-phosphohistidine:sugar N(pai)-phosphotransferase, EC 2.7.1.69
   2 H(+) + maltose 6'-phosphate(2-) + Protein histidine <=> maltose + Protein N(pi)-phospho-L-histidine  (intracellular)
   Genes: HICON_13780

8. beta-D-Glucose 1-phosphate 1,6-phosphomutase, EC 5.4.2.6
   beta-D-glucose 1-phosphate(2-) <=> beta-D-glucose 6-phosphate(2-)  (intracellular)

Subsystem: Starch and sucrose metabolism